UDP-N-acetylmuramoyl-pentapeptide biosynthesis II (lysine-containing) in an organism or community that the file does not name
Subsystem of Mada106 (Talon-Jost/SynCom), a genome-scale metabolic model of an organism or community that the file does not name. It holds 9 reactions and 7 genes.

1. glutamate racemase (rxn00193_c0), EC 5.1.1.3
   L-Glutamate <=> D-Glutamate  (cytosol)
   Genes: gnl_DSMZ_unitig_0_quiver_consensus_2172981_2172184
   KEGG R00260; MetaNetX MNXR100288

2. UDP-N-acetylmuramoyl-L-alanine:D-glutamate ligase(ADP-forming) (rxn02008_c0), EC 6.3.2.9
   ATP + D-Glutamate + UDP-N-acetylmuramoyl-L-alanine => Phosphate + H+ + ADP + UDP-N-acetylmuramoyl-L-alanyl-D-glutamate  (cytosol)
   Genes: gnl_DSMZ_unitig_0_quiver_consensus_1184459_1185925
   KEGG R02783; MetaNetX MNXR105038

3. Phosphoenolpyruvate:UDP-N-acetyl-D-glucosamine 1-carboxyvinyl-transferase (rxn00461_c0), EC 2.5.1.7
   Phosphoenolpyruvate + UDP-N-acetylglucosamine => Phosphate + UDP-N-acetylglucosamine enolpyruvate  (cytosol)
   Genes: gnl_DSMZ_unitig_0_quiver_consensus_1410121_1408838
   KEGG R00660; MetaNetX MNXR105032

4. UDP-N-acetylmuramate:NADP+ oxidoreductase (rxn02284_c0), EC 1.3.1.98, 1.1.1.158
   H+ + NADH + UDP-N-acetylglucosamine enolpyruvate => NAD + UDP-MurNAc  (cytosol)
   Genes: gnl_DSMZ_unitig_0_quiver_consensus_519410_520468
   MetaNetX MNXR108012

5. UDP-N-acetylmuramate:L-alanine ligase (ADP-forming) (rxn02286_c0), EC 6.3.2.8
   ATP + L-Alanine + UDP-MurNAc => Phosphate + H+ + ADP + UDP-N-acetylmuramoyl-L-alanine  (cytosol)
   Genes: gnl_DSMZ_unitig_0_quiver_consensus_1188385_1189749
   MetaNetX MNXR105039

6. UDP-N-acetylmuramate:NADP+ oxidoreductase (rxn02285_c0), EC 1.3.1.98, 1.1.1.158
   H+ + NADPH + UDP-N-acetylglucosamine enolpyruvate => NADP + UDP-MurNAc  (cytosol)
   Genes: gnl_DSMZ_unitig_0_quiver_consensus_519410_520468
   MetaNetX MNXR105041

7. D-AlanineD-Alanine ligase (ADP-forming) (rxn00851_c0), EC 6.3.2.4
   ATP + 2 D-Alanine => Phosphate + H+ + ADP + Ala-Ala  (cytosol)
   Genes: gnl_DSMZ_unitig_0_quiver_consensus_959080_960183
   KEGG R01150; MetaNetX MNXR95678

8. UDP-N-acetylmuramoyl-L-alanyl-D-glutamyl-L-lysine:alanyl-D-alanine ligase (ADP-forming) (rxn03140_c0), EC 6.3.2.10
   ATP + Ala-Ala + UDP-N-acetylmuramoyl-L-alanyl-D-glutamyl-L-lysine => Phosphate + H+ + ADP + UDP-N-acetylmuramoyl-L-alanyl-D-glutamyl-L-lysyl-D-alanyl-D-alanine  (cytosol)
   Genes: gnl_DSMZ_unitig_0_quiver_consensus_1181953_1183314

9. UDP-N-acetylmuramoyl-L-alanyl-D-glutamyl-meso-2,6-diaminoheptanedioate:D-alanyl-D-alanine ligase(ADP-forming) (rxn03164_c0), EC 6.3.2.10
   ATP + Ala-Ala + UDP-N-acetylmuramoyl-L-alanyl-D-gamma-glutamyl-meso-2-6-diaminopimelate => Phosphate + H+ + ADP + UDP-N-acetylmuramoyl-L-alanyl-D-glutamyl-6-carboxy-L-lysyl-D-alanyl- D-alanine  (cytosol)
   Genes: gnl_DSMZ_unitig_0_quiver_consensus_1181953_1183314
   KEGG R04617; MetaNetX MNXR109004

Genes: gnl_DSMZ_unitig_0_quiver_consensus_2172981_2172184, gnl_DSMZ_unitig_0_quiver_consensus_1410121_1408838, gnl_DSMZ_unitig_0_quiver_consensus_959080_960183, gnl_DSMZ_unitig_0_quiver_consensus_1184459_1185925, gnl_DSMZ_unitig_0_quiver_consensus_519410_520468, gnl_DSMZ_unitig_0_quiver_consensus_1188385_1189749, gnl_DSMZ_unitig_0_quiver_consensus_1181953_1183314